# Biosynthesis of various plant secondary metabolites - Klebsiella aerogenes EA1509E
KEGG pathway ear00999
Organism: Klebsiella aerogenes EA1509E (Prokaryotes > Bacteria > Enterobacteria > Klebsiella)
Projected from a reference pathway through KEGG orthologs, so not all of it need apply to this organism.
Class: Metabolism > Biosynthesis of other secondary metabolites

Reactions
L-Methionine => S-Adenosyl-L-methionine. Orthophosphate + Diphosphate + S-Adenosyl-L-methionine <=> ATP + L-Methionine + H2O (R00177, EC 2.5.1.6). Catalysed by S-adenosylmethionine synthetase: CCG33363.
cis-beta-D-Glucosyl-2-hydroxycinnamate => cis-2-Hydroxycinnamate. cis-beta-D-Glucosyl-2-hydroxycinnamate + H2O <=> cis-2-Hydroxycinnamate + D-Glucose (R04998, EC 3.2.1.21). Catalysed by beta-glucosidase: CCG29115, CCG29660.
3-Dehydroshikimate => 3,5-Dehydroshikimate. 3-Dehydroshikimate + NADP+ <=> 3,5-Dehydroshikimate + NADPH + H+ (R12885, EC 1.1.1.25). Catalysed by shikimate dehydrogenase: CCG33043.
